# Purine metabolism - Burkholderia ambifaria MC40-6
KEGG pathway bac00230
Organism: Burkholderia ambifaria MC40-6 (Prokaryotes > Bacteria > Betaproteobacteria > Burkholderia)
Projected from a reference pathway through KEGG orthologs, so not all of it need apply to this organism.
Class: Metabolism > Nucleotide metabolism

De novo purine biosynthesis, PRPP + glutamine => IMP (module M00048, complete in this genome):
Step 1: 5-Phospho-alpha-D-ribose 1-diphosphate + L-Glutamine => 5-Phosphoribosylamine. 5-Phosphoribosylamine + Diphosphate + L-Glutamate <=> L-Glutamine + 5-Phospho-alpha-D-ribose 1-diphosphate + H2O (R01072, EC 2.4.2.14). Catalysed by amidophosphoribosyltransferase: BamMC406_3860.
Step 2: 5-Phosphoribosylamine => 5'-Phosphoribosylglycinamide. ATP + 5-Phosphoribosylamine + Glycine <=> ADP + Orthophosphate + 5'-Phosphoribosylglycinamide (R04144, EC 6.3.4.13). Catalysed by phosphoribosylamine---glycine ligase: BamMC406_2212.
Step 3: 5'-Phosphoribosylglycinamide => 5'-Phosphoribosyl-N-formylglycinamide. 10-Formyltetrahydrofolate + 5'-Phosphoribosylglycinamide <=> Tetrahydrofolate + 5'-Phosphoribosyl-N-formylglycinamide (R04325, EC 2.1.2.2). Catalysed by phosphoribosylglycinamide formyltransferase 1: BamMC406_2428. Alternatively: Formate + ATP + 5'-Phosphoribosylglycinamide <=> ADP + Orthophosphate + 5'-Phosphoribosyl-N-formylglycinamide (R06974, EC 6.3.1.21). Catalysed by phosphoribosylglycinamide formyltransferase 2: BamMC406_2238.
Step 4: 5'-Phosphoribosyl-N-formylglycinamide => 2-(Formamido)-N1-(5'-phosphoribosyl)acetamidine. ATP + 5'-Phosphoribosyl-N-formylglycinamide + L-Glutamine + H2O <=> ADP + Orthophosphate + 2-(Formamido)-N1-(5'-phosphoribosyl)acetamidine + L-Glutamate (R04463, EC 6.3.5.3). Catalysed by phosphoribosylformylglycinamidine synthase: BamMC406_1832.
Step 5: 2-(Formamido)-N1-(5'-phosphoribosyl)acetamidine => Aminoimidazole ribotide. ATP + 2-(Formamido)-N1-(5'-phosphoribosyl)acetamidine <=> ADP + Orthophosphate + Aminoimidazole ribotide (R04208, EC 6.3.3.1). Catalysed by phosphoribosylformylglycinamidine cyclo-ligase: BamMC406_0680.
Step 6: Aminoimidazole ribotide => 5-Carboxyamino-1-(5-phospho-D-ribosyl)imidazole. ATP + Aminoimidazole ribotide + HCO3- <=> ADP + Orthophosphate + 5-Carboxyamino-1-(5-phospho-D-ribosyl)imidazole (R07404, EC 6.3.4.18). Catalysed by 5-(carboxyamino)imidazole ribonucleotide synthase: BamMC406_2543.
Step 7: 5-Carboxyamino-1-(5-phospho-D-ribosyl)imidazole <=> 1-(5-Phospho-D-ribosyl)-5-amino-4-imidazolecarboxylate (R07405, EC 5.4.99.18). Catalysed by 5-(carboxyamino)imidazole ribonucleotide mutase: BamMC406_2544.
Step 8: 1-(5-Phospho-D-ribosyl)-5-amino-4-imidazolecarboxylate <=> 1-(5'-Phosphoribosyl)-5-amino-4-(N-succinocarboxamide)-imidazole. ATP + 1-(5-Phospho-D-ribosyl)-5-amino-4-imidazolecarboxylate + L-Aspartate <=> ADP + Orthophosphate + 1-(5'-Phosphoribosyl)-5-amino-4-(N-succinocarboxamide)-imidazole (R04591, EC 6.3.2.6). Catalysed by phosphoribosylaminoimidazole-succinocarboxamide synthase: BamMC406_2545.
Step 9: 1-(5'-Phosphoribosyl)-5-amino-4-(N-succinocarboxamide)-imidazole <=> 1-(5'-Phosphoribosyl)-5-amino-4-imidazolecarboxamide. 1-(5'-Phosphoribosyl)-5-amino-4-(N-succinocarboxamide)-imidazole <=> Fumarate + 1-(5'-Phosphoribosyl)-5-amino-4-imidazolecarboxamide (R04559, EC 4.3.2.2). Catalysed by adenylosuccinate lyase: BamMC406_0587.
Step 10: 1-(5'-Phosphoribosyl)-5-amino-4-imidazolecarboxamide => 1-(5'-Phosphoribosyl)-5-formamido-4-imidazolecarboxamide. 10-Formyltetrahydrofolate + 1-(5'-Phosphoribosyl)-5-amino-4-imidazolecarboxamide <=> Tetrahydrofolate + 1-(5'-Phosphoribosyl)-5-formamido-4-imidazolecarboxamide (R04560, EC 2.1.2.3). Catalysed by phosphoribosylaminoimidazolecarboxamide formyltransferase / IMP cyclohydrolase: BamMC406_0610.
Step 11: 1-(5'-Phosphoribosyl)-5-formamido-4-imidazolecarboxamide <=> IMP. IMP + H2O <=> 1-(5'-Phosphoribosyl)-5-formamido-4-imidazolecarboxamide (R01127, EC 3.5.4.10). Catalysed by phosphoribosylaminoimidazolecarboxamide formyltransferase / IMP cyclohydrolase: BamMC406_0610.

Adenine ribonucleotide degradation, AMP => Urate (module M00958, complete in this genome):
Step 1: AMP => IMP. Reaction R00181. No gene is listed for this step.
Step 2: IMP => Inosine. IMP + H2O <=> Inosine + Orthophosphate (R01126, EC 3.1.3.5). Catalysed by 5'/3'-nucleotidase: BamMC406_3275, BamMC406_1734.
Step 3: From the substrate of step 1: AMP => Adenosine. AMP + H2O <=> Adenosine + Orthophosphate (R00183, EC 3.1.3.5). Catalysed by 5'/3'-nucleotidase: BamMC406_3275, BamMC406_1734.
Step 4: Adenosine => Inosine. Adenosine + H2O <=> Inosine + Ammonia (R01560, EC 3.5.4.4). Catalysed by purine-nucleoside/S-methyl-5'-thioadenosine phosphorylase / adenosine deaminase: BamMC406_1703.
Step 5: Inosine <=> Hypoxanthine. Inosine + Orthophosphate <=> Hypoxanthine + alpha-D-Ribose 1-phosphate (R01863, EC 2.4.2.1). Catalysed by purine-nucleoside/S-methyl-5'-thioadenosine phosphorylase / adenosine deaminase: BamMC406_1703; purine/pyrimidine-nucleoside phosphorylase: BamMC406_4431.
Step 6: Hypoxanthine => Xanthine. Hypoxanthine + NAD+ + H2O <=> Xanthine + NADH + H+ (R01768, EC 1.17.1.4). Catalysed by xanthine dehydrogenase YagR molybdenum-binding subunit: BamMC406_2862; xanthine dehydrogenase YagS FAD-binding subunit: BamMC406_2863; xanthine dehydrogenase FAD-binding subunit: BamMC406_5517; xanthine dehydrogenase small subunit: BamMC406_0728; xanthine dehydrogenase large subunit: BamMC406_0729; xanthine dehydrogenase YagT iron-sulfur-binding subunit: BamMC406_2864, BamMC406_4313.
Step 7: Xanthine => Urate. Xanthine + NAD+ + H2O <=> Urate + NADH + H+ (R02103, EC 1.17.1.4). Catalysed by xanthine dehydrogenase YagR molybdenum-binding subunit: BamMC406_2862; xanthine dehydrogenase YagS FAD-binding subunit: BamMC406_2863; xanthine dehydrogenase FAD-binding subunit: BamMC406_5517; xanthine dehydrogenase small subunit: BamMC406_0728; xanthine dehydrogenase large subunit: BamMC406_0729; xanthine dehydrogenase YagT iron-sulfur-binding subunit: BamMC406_2864, BamMC406_4313.

Guanine ribonucleotide biosynthesis, IMP => GDP,GTP (module M00050, complete in this genome):
Step 1: IMP => Xanthosine 5'-phosphate. IMP + NAD+ + H2O <=> Xanthosine 5'-phosphate + NADH + H+ (R01130, EC 1.1.1.205). Catalysed by IMP dehydrogenase: BamMC406_1893.
Step 2: Xanthosine 5'-phosphate => GMP. ATP + Xanthosine 5'-phosphate + Ammonia <=> AMP + Diphosphate + GMP (R01230, EC 6.3.5.2). Catalysed by GMP synthase (glutamine-hydrolysing): BamMC406_0070, BamMC406_1891. Alternatively: ATP + Xanthosine 5'-phosphate + L-Glutamine + H2O <=> AMP + Diphosphate + GMP + L-Glutamate (R01231, EC 6.3.5.2). Catalysed by GMP synthase (glutamine-hydrolysing): BamMC406_0070, BamMC406_1891.
Step 3: GMP <=> GDP. ATP + GMP <=> ADP + GDP (R00332, EC 2.7.4.8). Catalysed by guanylate kinase: BamMC406_0871.
Step 4: GDP <=> GTP. ATP + GDP <=> ADP + GTP (R00330, EC 2.7.4.6). Catalysed by nucleoside-diphosphate kinase: BamMC406_1726.

Adenine ribonucleotide biosynthesis, IMP => ADP,ATP (module M00049, complete in this genome):
Step 1: IMP => N6-(1,2-Dicarboxyethyl)-AMP. GTP + IMP + L-Aspartate <=> GDP + Orthophosphate + N6-(1,2-Dicarboxyethyl)-AMP (R01135, EC 6.3.4.4). Catalysed by adenylosuccinate synthase: BamMC406_5753, BamMC406_1712.
Step 2: N6-(1,2-Dicarboxyethyl)-AMP => AMP. N6-(1,2-Dicarboxyethyl)-AMP <=> Fumarate + AMP (R01083, EC 4.3.2.2). Catalysed by adenylosuccinate lyase: BamMC406_0587.
Step 3: AMP <=> ADP. ATP + AMP <=> 2 ADP (R00127, EC 2.7.4.3). Catalysed by adenylate kinase: BamMC406_2466.
Step 4: ADP <=> ATP. ATP + NDP <=> ADP + Nucleoside triphosphate (R00331, EC 2.7.4.6). Catalysed by nucleoside-diphosphate kinase: BamMC406_1726.

Deoxyribonucleotide biosynthesis, ADP/GDP/CDP/UDP => dATP/dGTP/dCTP/dUTP (module M00053, complete in this genome):
Step 1: ADP => dADP. dADP + Thioredoxin disulfide + H2O <=> Thioredoxin + ADP (R02017, EC 1.17.4.1). Catalysed by ribonucleoside-diphosphate reductase alpha chain: BamMC406_0522, BamMC406_6212; ribonucleoside-diphosphate reductase beta chain: BamMC406_0523.
Step 2: dADP <=> dATP. ATP + dADP <=> ADP + dATP (R01137, EC 2.7.4.6). Catalysed by nucleoside-diphosphate kinase: BamMC406_1726.
Step 3: New starting compound: GDP => dGDP. dGDP + Thioredoxin disulfide + H2O <=> GDP + Thioredoxin (R02019, EC 1.17.4.1). Catalysed by ribonucleoside-diphosphate reductase alpha chain: BamMC406_0522, BamMC406_6212; ribonucleoside-diphosphate reductase beta chain: BamMC406_0523.
Step 4: dGDP <=> dGTP. ATP + dGDP <=> ADP + dGTP (R01857, EC 2.7.4.6). Catalysed by nucleoside-diphosphate kinase: BamMC406_1726.
Step 5: New starting compound: CDP => dCDP. dCDP + Thioredoxin disulfide + H2O <=> Thioredoxin + CDP (R02024, EC 1.17.4.1). Catalysed by ribonucleoside-diphosphate reductase alpha chain: BamMC406_0522, BamMC406_6212; ribonucleoside-diphosphate reductase beta chain: BamMC406_0523.
Step 6: dCDP => dCTP. ATP + dCDP <=> ADP + dCTP (R02326, EC 2.7.4.6). Catalysed by nucleoside-diphosphate kinase: BamMC406_1726.
Step 7: New starting compound: UDP => dUDP. dUDP + Thioredoxin disulfide + H2O <=> Thioredoxin + UDP (R02018, EC 1.17.4.1). Catalysed by ribonucleoside-diphosphate reductase alpha chain: BamMC406_0522, BamMC406_6212; ribonucleoside-diphosphate reductase beta chain: BamMC406_0523.
Step 8: dUDP => dUTP. ATP + dUDP <=> ADP + dUTP (R02331, EC 2.7.4.6). Catalysed by nucleoside-diphosphate kinase: BamMC406_1726.

Guanine ribonucleotide degradation, GMP => Urate (module M00959, complete in this genome):
Step 1: GMP => Guanosine. GMP + H2O <=> Guanosine + Orthophosphate (R01227, EC 3.1.3.5). Catalysed by 5'/3'-nucleotidase: BamMC406_3275, BamMC406_1734.
Step 2: Guanosine <=> Guanine. Guanosine + Orthophosphate <=> Guanine + alpha-D-Ribose 1-phosphate (R02147, EC 2.4.2.1). Catalysed by purine-nucleoside/S-methyl-5'-thioadenosine phosphorylase / adenosine deaminase: BamMC406_1703; purine/pyrimidine-nucleoside phosphorylase: BamMC406_4431.
Step 3: Guanine => Xanthine. Guanine + H2O <=> Xanthine + Ammonia (R01676, EC 3.5.4.3). Catalysed by guanine deaminase: BamMC406_0893.
Step 4: Xanthine => Urate. Reaction R02103 (BamMC406_2862, BamMC406_2863, BamMC406_5517, BamMC406_0728, BamMC406_0729, BamMC406_2864, BamMC406_4313), as in step 7 of module M00958.

Purine degradation, xanthine => urea (module M00546, partly present):
Step 1: Xanthine => Urate. Reaction R02103 (BamMC406_2862, BamMC406_2863, BamMC406_5517, BamMC406_0728, BamMC406_0729, BamMC406_2864, BamMC406_4313), as in step 7 of module M00958.
Step 2: Urate => 5-Hydroxyisourate. Reaction R02106 or R09514. No gene is listed for this step.
Step 3: 5-Hydroxyisourate => 5-Hydroxy-2-oxo-4-ureido-2,5-dihydro-1H-imidazole-5-carboxylate. 5-Hydroxyisourate + H2O <=> 5-Hydroxy-2-oxo-4-ureido-2,5-dihydro-1H-imidazole-5-carboxylate (R06601, EC 3.5.2.17). Catalysed by 5-hydroxyisourate hydrolase: BamMC406_1872.
Step 4: 5-Hydroxy-2-oxo-4-ureido-2,5-dihydro-1H-imidazole-5-carboxylate => (S)-Allantoin. 5-Hydroxy-2-oxo-4-ureido-2,5-dihydro-1H-imidazole-5-carboxylate <=> (S)-Allantoin + CO2 (R06604, EC 4.1.1.97). Catalysed by 2-oxo-4-hydroxy-4-carboxy-5-ureidoimidazoline decarboxylase: BamMC406_1877.
Step 5: (S)-Allantoin <=> Allantoate. (S)-Allantoin + H2O <=> Allantoate (R02425, EC 3.5.2.5). Catalysed by allantoinase: BamMC406_1878.
Step 6: Allantoate <=> Urea. Allantoate + H2O <=> (S)-Ureidoglycolate + Urea (R02422, EC 3.5.3.4). Catalysed by allantoicase: BamMC406_1876, BamMC406_0568.

Further reactions:
D-Ribose 5-phosphate => 5-Phospho-alpha-D-ribose 1-diphosphate. ATP + D-Ribose 5-phosphate <=> AMP + 5-Phospho-alpha-D-ribose 1-diphosphate (R01049, EC 2.7.6.1). Catalysed by ribose-phosphate pyrophosphokinase: BamMC406_2720.
1-(5'-Phosphoribosyl)-5-amino-4-imidazolecarboxamide <=> 5-Amino-4-imidazolecarboxyamide. 1-(5'-Phosphoribosyl)-5-amino-4-imidazolecarboxamide + Diphosphate <=> 5-Amino-4-imidazolecarboxyamide + 5-Phospho-alpha-D-ribose 1-diphosphate (R04378, EC 2.4.2.7). Catalysed by adenine phosphoribosyltransferase: BamMC406_2702.
AMP => Adenine. AMP + H2O <=> Adenine + D-Ribose 5-phosphate (R00182, EC 3.2.2.4). Catalysed by AMP nucleosidase: BamMC406_3766.
Adenine => Hypoxanthine. Adenine + H2O <=> Hypoxanthine + Ammonia (R01244, EC 3.5.4.2). Catalysed by adenine deaminase: BamMC406_0895.
Hypoxanthine => IMP. IMP + Diphosphate <=> Hypoxanthine + 5-Phospho-alpha-D-ribose 1-diphosphate (R01132, EC 2.4.2.8). Catalysed by hypoxanthine phosphoribosyltransferase: BamMC406_0517.
dAMP <=> dADP. ATP + dAMP <=> ADP + dADP (R01547, EC 2.7.4.3). Catalysed by adenylate kinase: BamMC406_2466.
dAMP <=> Deoxyadenosine. dAMP + H2O <=> Deoxyadenosine + Orthophosphate (R02088, EC 3.1.3.5). Catalysed by 5'/3'-nucleotidase: BamMC406_3275, BamMC406_1734.
AMP <=> Adenine. AMP + Diphosphate <=> Adenine + 5-Phospho-alpha-D-ribose 1-diphosphate (R00190, EC 2.4.2.7). Catalysed by adenine phosphoribosyltransferase: BamMC406_2702.
Adenosine <=> AMP. ATP + Adenosine <=> ADP + AMP (R00185, EC 2.7.1.20). Catalysed by adenosine kinase: BamMC406_0526.
Adenosine <=> Adenine. Adenosine + Orthophosphate <=> Adenine + alpha-D-Ribose 1-phosphate (R01561, EC 2.4.2.1). Catalysed by purine-nucleoside/S-methyl-5'-thioadenosine phosphorylase / adenosine deaminase: BamMC406_1703; purine/pyrimidine-nucleoside phosphorylase: BamMC406_4431.
Xanthine => Xanthosine 5'-phosphate. Xanthosine 5'-phosphate + Diphosphate <=> Xanthine + 5-Phospho-alpha-D-ribose 1-diphosphate (R02142, EC 2.4.2.8). Catalysed by hypoxanthine phosphoribosyltransferase: BamMC406_0517.
Xanthosine 5'-phosphate => Xanthosine. Xanthosine 5'-phosphate + H2O <=> Xanthosine + Orthophosphate (R02719, EC 3.1.3.5). Catalysed by 5'/3'-nucleotidase: BamMC406_3275, BamMC406_1734.
Xanthosine <=> Xanthine. Xanthosine + Orthophosphate <=> Xanthine + alpha-D-Ribose 1-phosphate (R02297, EC 2.4.2.1). Catalysed by purine/pyrimidine-nucleoside phosphorylase: BamMC406_4431.
(S)-Allantoin <=> (R)(-)-Allantoin (R03925, EC 5.1.99.3). Catalysed by allantoin racemase: BamMC406_1879.
(S)-Ureidoglycine => (S)-Ureidoglycolate. (S)-Ureidoglycine + H2O <=> (S)-Ureidoglycolate + Ammonia (R05554, EC 3.5.3.26). Catalysed by (S)-ureidoglycine aminohydrolase: BamMC406_5329.
(S)-Ureidoglycolate <=> Urea + Glyoxylate. (S)-Ureidoglycolate <=> Glyoxylate + Urea (R00776, EC 4.3.2.3). Catalysed by ureidoglycolate lyase: BamMC406_0569, BamMC406_1875; ureidoglycolate lyase: BamMC406_5393.
Urea => HCO3- + Ammonia. Urea + 2 H2O <=> HCO3- + 2 Ammonia (R13420, EC 3.5.1.5). Catalysed by urease subunit alpha: BamMC406_0790; urease subunit beta: BamMC406_0791; urease subunit gamma: BamMC406_0792.
Carbamoyl phosphate => HCO3- + Ammonia. ATP + Ammonia + HCO3- <=> ADP + Carbamoyl phosphate + H2O (R00150, EC 2.7.2.2). Catalysed by carbamate kinase: BamMC406_4539.
P1,P4-Bis(5'-adenosyl)tetraphosphate => ADP. P1,P4-Bis(5'-adenosyl)tetraphosphate + H2O <=> 2 ADP (R00125, EC 3.6.1.41). Catalysed by bis(5'-nucleosyl)-tetraphosphatase (symmetrical): BamMC406_0760.
3',5'-Cyclic AMP => AMP. 3',5'-Cyclic AMP + H2O <=> AMP (R00191, EC 3.1.4.53). Catalysed by 3',5'-cyclic-AMP phosphodiesterase: BamMC406_1112.
Guanine => GMP. GMP + Diphosphate <=> Guanine + 5-Phospho-alpha-D-ribose 1-diphosphate (R01229, EC 2.4.2.8). Catalysed by hypoxanthine phosphoribosyltransferase: BamMC406_0517.
dGTP => dGMP. dGTP + H2O <=> dGMP + Diphosphate (R01855, EC 3.6.1.-). Catalysed by XTP/dITP diphosphohydrolase: BamMC406_0868.
dGMP <=> Deoxyguanosine. dGMP + H2O <=> Deoxyguanosine + Orthophosphate (R01968, EC 3.1.3.5). Catalysed by 5'/3'-nucleotidase: BamMC406_3275, BamMC406_1734.
dGMP <=> dGDP. ATP + dGMP <=> ADP + dGDP (R02090, EC 2.7.4.8). Catalysed by guanylate kinase: BamMC406_0871.
N6-Succino-2-amino-2'-deoxyadenylate => dZMP. N6-Succino-2-amino-2'-deoxyadenylate <=> dZMP + Fumarate (R12851, EC 4.3.2.2). Catalysed by adenylosuccinate lyase: BamMC406_0587.
dZMP => dZDP. dZMP + ATP <=> dZDP + ADP (R12852, EC 2.7.4.8). Catalysed by guanylate kinase: BamMC406_0871.
dZDP => dZTP. dZDP + ATP <=> dZTP + ADP (R12853, EC 2.7.4.6). Catalysed by nucleoside-diphosphate kinase: BamMC406_1726.
dGTP => Deoxyguanosine. dGTP + H2O <=> Deoxyguanosine + Triphosphate (R01856, EC 3.1.5.1). Catalysed by dGTPase: BamMC406_0322.
GTP => Guanosine 3'-diphosphate 5'-triphosphate. ATP + GTP <=> AMP + Guanosine 3'-diphosphate 5'-triphosphate (R00429, EC 2.7.6.5). Catalysed by GTP pyrophosphokinase: BamMC406_1398; GTP diphosphokinase / guanosine-3',5'-bis(diphosphate) 3'-diphosphatase: BamMC406_5732, BamMC406_0873.
Guanosine 3'-diphosphate 5'-triphosphate <=> Guanosine 3',5'-bis(diphosphate). Guanosine 3'-diphosphate 5'-triphosphate + H2O <=> Guanosine 3',5'-bis(diphosphate) + Orthophosphate (R03409, EC 3.6.1.11, 3.6.1.40). Catalysed by exopolyphosphatase / guanosine-5'-triphosphate,3'-diphosphate pyrophosphatase: BamMC406_1197.
Guanosine 3',5'-bis(diphosphate) <=> GDP. Guanosine 3',5'-bis(diphosphate) + H2O <=> GDP + Diphosphate (R00336, EC 3.1.7.2). Catalysed by GTP diphosphokinase / guanosine-3',5'-bis(diphosphate) 3'-diphosphatase: BamMC406_5732, BamMC406_0873.
IDP <=> ITP. ATP + IDP <=> ADP + ITP (R00722, EC 2.7.4.6). Catalysed by nucleoside-diphosphate kinase: BamMC406_1726.
ITP => IMP. ITP + H2O <=> IMP + Diphosphate (R00720, EC 3.6.1.66). Catalysed by XTP/dITP diphosphohydrolase: BamMC406_0868.
ADP-ribose => D-Ribose 5-phosphate. ADP-ribose + H2O <=> AMP + D-Ribose 5-phosphate (R01054, EC 3.6.1.13, 3.6.1.-). Catalysed by ADP-ribose diphosphatase: BamMC406_2151.
alpha-D-Ribose 1-phosphate <=> D-Ribose 5-phosphate (R01057, EC 5.4.2.2). Catalysed by phosphomannomutase / phosphoglucomutase: BamMC406_0783.
XTP => Xanthosine 5'-phosphate. XTP + H2O <=> Xanthosine 5'-phosphate + Diphosphate (R02720, EC 3.6.1.66). Catalysed by XTP/dITP diphosphohydrolase: BamMC406_0868.
dIDP <=> dITP. ATP + dIDP <=> ADP + dITP (R03530, EC 2.7.4.6). Catalysed by nucleoside-diphosphate kinase: BamMC406_1726.
dITP => 2'-Deoxyinosine 5'-phosphate. dITP + H2O <=> 2'-Deoxyinosine 5'-phosphate + Diphosphate (R03531, EC 3.6.1.66). Catalysed by XTP/dITP diphosphohydrolase: BamMC406_0868.
2',3'-Cyclic AMP => 3'-AMP. 2',3'-Cyclic AMP + H2O <=> 3'-AMP (R03537, EC 3.1.4.16). Catalysed by 2',3'-cyclic-nucleotide 2'-phosphodiesterase / 3'-nucleotidase: BamMC406_2813.
3'-AMP => Adenosine. 3'-AMP + H2O <=> Adenosine + Orthophosphate (R01562, EC 3.1.3.6). Catalysed by 2',3'-cyclic-nucleotide 2'-phosphodiesterase / 3'-nucleotidase: BamMC406_2813; 5'/3'-nucleotidase: BamMC406_3275, BamMC406_1734.
2',3'-Cyclic GMP => Guanosine 3'-phosphate. 2',3'-Cyclic GMP + H2O <=> Guanosine 3'-phosphate (R05135, EC 3.1.4.16). Catalysed by 2',3'-cyclic-nucleotide 2'-phosphodiesterase / 3'-nucleotidase: BamMC406_2813.
Guanosine 3'-phosphate => Guanosine. Guanosine 3'-phosphate + H2O <=> Guanosine + Orthophosphate (R02148, EC 3.1.3.6). Catalysed by 2',3'-cyclic-nucleotide 2'-phosphodiesterase / 3'-nucleotidase: BamMC406_2813; 5'/3'-nucleotidase: BamMC406_3275, BamMC406_1734.
Sulfate => Adenylyl sulfate. ATP + Sulfate <=> Diphosphate + Adenylyl sulfate (R00529, EC 2.7.7.4). Catalysed by sulfate adenylyltransferase subunit 1: BamMC406_2388; sulfate adenylyltransferase subunit 2: BamMC406_2389.

Modules complete in this genome:
De novo purine biosynthesis, PRPP + glutamine => IMP (M00048)
Adenine ribonucleotide biosynthesis, IMP => ADP,ATP (M00049)
Guanine ribonucleotide biosynthesis, IMP => GDP,GTP (M00050)
Deoxyribonucleotide biosynthesis, ADP/GDP/CDP/UDP => dATP/dGTP/dCTP/dUTP (M00053)
PRPP biosynthesis, ribose-5P => PRPP (M00005)
Guanine ribonucleotide degradation, GMP => Urate (M00959)
Adenine ribonucleotide degradation, AMP => Urate (M00958)
